MetaCyc:assimilatory sulfate reduction II in an organism or community that the file does not name
Subsystem of Model Exported from COBRA Toolbox (emilpaulitz/PCM), a genome-scale metabolic model of an organism or community that the file does not name. It holds 7 reactions and 7 genes.

1. APS reductase (APSR_h_EXP_1), EC 1.8.4.9
   2 Glutathione + Adenosine 5-phosphosulfate + 1.40556 prot_G00108 → Adenosine 5-monophosphate + 2 H+, proton + Sulfite + Glutathione disulfide  (chloroplast)
   Genes: ATKyr_1_1G55160
   Rhea 14141, 14142; KEGG R05717; MetaNetX MNXR188165

2. ATP sulfurylase (ATPSL_h_EXP_1), EC 2.7.7.4
   Adenosine 5-triphosphate + H+, proton + Sulfate + 5.67206 prot_G00738 → Diphosphate, Pyrophosphate + Adenosine 5-phosphosulfate  (chloroplast)
   Genes: ATKyr_1_3G32100
   Rhea 18133, 18134; KEGG R00529; MetaNetX MNXR188820

3. APS reductase (APSR_h_EXP_2), EC 1.8.4.9
   2 Glutathione + Adenosine 5-phosphosulfate + 1.43155 prot_G00966 → Adenosine 5-monophosphate + 2 H+, proton + Sulfite + Glutathione disulfide  (chloroplast)
   Genes: ATKyr_1_4G14930
   Rhea 14141, 14142; KEGG R05717; MetaNetX MNXR188165

4. ATP sulfurylase (ATPSL_h_EXP_2), EC 2.7.7.4
   Adenosine 5-triphosphate + H+, proton + Sulfate + 5.74065 prot_G01069 → Diphosphate, Pyrophosphate + Adenosine 5-phosphosulfate  (chloroplast)
   Genes: ATKyr_1_4G21940
   Rhea 18133, 18134; KEGG R00529; MetaNetX MNXR188820

5. APS reductase (APSR_h_EXP_3), EC 1.8.4.9
   2 Glutathione + Adenosine 5-phosphosulfate + 1.40251 prot_G01002 → Adenosine 5-monophosphate + 2 H+, proton + Sulfite + Glutathione disulfide  (chloroplast)
   Genes: ATKyr_1_4G29420
   Rhea 14141, 14142; KEGG R05717; MetaNetX MNXR188165

6. ATP sulfurylase (ATPSL_h_EXP_3), EC 2.7.7.4
   Adenosine 5-triphosphate + H+, proton + Sulfate + 5.76619 prot_G01330 → Diphosphate, Pyrophosphate + Adenosine 5-phosphosulfate  (chloroplast)
   Genes: ATKyr_1_5G43000
   Rhea 18133, 18134; KEGG R00529; MetaNetX MNXR188820

7. SO3 reductase (SO3R_h), EC 1.8.7.1
   7 H+, proton + Sulfite + 6 Reduced ferredoxin + 1.84182 prot_G01361 → 3 H2O, water + 6 Oxidized ferredoxin + Hydrosulfide  (chloroplast)
   Genes: ATKyr_1_5G13370
   KEGG R00859; MetaNetX MNXR104653

Genes: ATKyr_1_1G55160, ATKyr_1_4G14930, ATKyr_1_4G29420, ATKyr_1_3G32100, ATKyr_1_4G21940, ATKyr_1_5G43000, ATKyr_1_5G13370